A KEGG organism pathway
Organism: Amycolatopsis sp. CA-230715 (Prokaryotes > Bacteria > Actinomycetota > Amycolatopsis)
Derived from the reference map by orthology, which does not show that the pathway is active here.
Only part of this genome's gene assignments is listed here.

Reaction sequence 1:
(1) Nitrate => Nitrite. Nitrite + Acceptor + H2O <=> Nitrate + Reduced acceptor (R00798, EC 1.7.99.-). Catalysed by assimilatory nitrate reductase electron transfer subunit: nasB (HUW46_00096); nitrate reductase / nitrite oxidoreductase, alpha subunit: narG (HUW46_07417); nitrate reductase / nitrite oxidoreductase, beta subunit: narY (HUW46_07416); nitrate reductase gamma subunit: narX (HUW46_07414). Alternatively: Nitrate + Hydroquinone <=> Nitrite + Quinone + H2O (R09497, EC 1.7.5.1). Catalysed by nitrate reductase / nitrite oxidoreductase, alpha subunit: narG; nitrate reductase / nitrite oxidoreductase, beta subunit: narY; nitrate reductase gamma subunit: narX.
(2) Nitrite => Ammonia. Ammonia + 3 NAD+ + 2 H2O <=> Nitrite + 3 NADH + 3 H+ (R00787, EC 1.7.1.15). Catalysed by nitrite reductase (NADH) large subunit: nasD (HUW46_00094); nitrite reductase (NADH) small subunit: nirD (HUW46_00093).

Further reactions:
- Ammonia => L-Glutamine. ATP + L-Glutamate + Ammonia <=> ADP + Orthophosphate + L-Glutamine (R00253, EC 6.3.1.2). Catalysed by glutamine synthetase: HUW46_00212, ipuC (HUW46_01605), glnA_1 (HUW46_02456), glnA_2 (HUW46_02467).
- L-Glutamate <=> Ammonia. L-Glutamate + NAD+ + H2O <=> 2-Oxoglutarate + Ammonia + NADH + H+ (R00243, EC 1.4.1.2, 1.4.1.3). Catalysed by glutamate dehydrogenase (NAD(P)+): gluD (HUW46_08964); glutamate dehydrogenase: gdh_2 (HUW46_06897).
- L-Glutamate <=> Ammonia. L-Glutamate + NADP+ + H2O <=> 2-Oxoglutarate + Ammonia + NADPH + H+ (R00248, EC 1.4.1.13, 1.4.1.3). Catalysed by glutamate dehydrogenase (NAD(P)+): gluD; glutamate synthase (NADPH) large chain: gltB_1 (HUW46_01715), gltB_2 (HUW46_06625); glutamate synthase (NADPH) small chain: gltD_1 (HUW46_01716), gltD_2 (HUW46_06626).
- L-Glutamine => L-Glutamate. 2 L-Glutamate + NADP+ <=> L-Glutamine + 2-Oxoglutarate + NADPH + H+ (R00114, EC 1.4.1.13). Catalysed by glutamate synthase (NADPH) large chain: gltB_1, gltB_2; glutamate synthase (NADPH) small chain: gltD_1, gltD_2.
- CO2 => HCO3-. HCO3- + H+ <=> CO2 + H2O (R10092, EC 4.2.1.1). Catalysed by carbonic anhydrase: mtcA1_1 (HUW46_00119), HUW46_01545, mtcA1_2 (HUW46_04903), cynT (HUW46_09542).

Other genes on the map:
- narK (HUW46_00095): MFS transporter, NNP family, nitrate/nitrite transporter [K02575]

This pathway is Nitrogen metabolism - Amycolatopsis sp. CA-230715.
KEGG pathway amyz00910
Class: Metabolism > Energy metabolism

Modules complete in this genome:
- Dissimilatory nitrate reduction, nitrate => ammonia (M00530)
